Phosphotransferase system (PTS) - Actinobacillus genomosp. 2
KEGG pathway agk02060
Organism: Actinobacillus genomosp. 2 (Prokaryotes > Bacteria > other Gammaproteobacteria > Actinobacillus)
Projected from a reference pathway through KEGG orthologs, so not all of it need apply to this organism.
Class: Environmental Information Processing > Membrane transport

The phosphoenolpyruvate (PEP)-dependent phosphotransferase system (PTS) is a major mechanism used by bacteria for uptake of carbohydrates, particularly hexoses, hexitols, and disaccharides, where the source of energy is from PEP. The PTS consists of two general components, enzyme I (EI) and histidine phosphocarrier protein (HPr), and of membrane-bound sugar specific permeases (enzymes II). Each enzyme II (EII) complex consists of one or two hydrophobic integral membrane domains (domains C and D) and two hydrophilic domains (domains A and B). EII complexes may exist as distinct proteins or as a single multidomain protein. The PTS catalyzes the uptake of carbohydrates and their conversion into their respective phosphoesters during transport. There are four successive phosphoryl transfers in the PTS. Initial autophosphorylation of EI, using PEP as a substrate, is followed by transfer of the phosphoryl group from EI to HPr. EIIA catalyzes the self-phosphoryl transfer from HPr after which the phosphoryl group is transferred to histidine or cysteine residues of EIIB. The sugar is transported through the membrane-bound EIIC and is phosphorylated by the appropriate sugar-specific EIIB.

Interactions and regulation (reference wiring, genes placed by orthology):
ptsI activates ptsH by phosphorylation.
ptsH activates crr, NYR60_05525 [scrA], NYR60_07415 [mtlA], the complex of manZ/NYR60_08970 [manZ] + NYR60_07585 [manY]/NYR60_08975 [manY] + manX/NYR60_07590 [manX] and the complex of NYR60_07250 [ulaA] + NYR60_07670 [ulaC]/NYR60_07840 [ulaC] + NYR60_07245 [ulaB]/NYR60_07675 [ulaB] by phosphorylation.
crr is linked to D-Glucose 6-phosphate (relation type not given).
The complex of manZ/NYR60_08970 [manZ] + NYR60_07585 [manY]/NYR60_08975 [manY] + manX/NYR60_07590 [manX] is linked to D-Mannose 6-phosphate (relation type not given).
crr is linked to Maltose 6'-phosphate/D-Glucose 6-phosphate (relation type not given).
NYR60_05525 [scrA] is linked to Sucrose 6-phosphate (relation type not given).
crr is linked to Arbutin 6-phosphate/Salicin 6-phosphate/6-Phospho-beta-D-glucosyl-(1,4)-D-glucose (relation type not given).
crr is linked to N-Acetylmuramic acid 6-phosphate (relation type not given).
crr is linked to alpha,alpha'-Trehalose 6-phosphate (relation type not given).
NYR60_07415 [mtlA] is linked to D-Mannitol 1-phosphate (relation type not given).
The complex of NYR60_07250 [ulaA] + NYR60_07670 [ulaC]/NYR60_07840 [ulaC] + NYR60_07245 [ulaB]/NYR60_07675 [ulaB] is linked to L-Ascorbate 6-phosphate (relation type not given).
ptsH activates NYR60_01935 [fruA] by phosphorylation.
D-Glucose is linked to crr (relation type not given).
D-Mannose is linked to the complex of manZ/NYR60_08970 [manZ] + NYR60_07585 [manY]/NYR60_08975 [manY] + manX/NYR60_07590 [manX] (relation type not given).
fruK is linked to beta-D-Fructose 1,6-bisphosphate (relation type not given).
Maltose/D-Glucose is linked to crr (relation type not given).
Sucrose is linked to NYR60_05525 [scrA] (relation type not given).
Arbutin/Salicin/Cellobiose is linked to crr (relation type not given).
Nitrogen is linked to NYR60_01895 [ptsN] (relation type not given).
alpha,alpha-Trehalose is linked to crr (relation type not given).
N-Acetylmuramate is linked to crr (relation type not given).
Mannitol is linked to NYR60_07415 [mtlA] (relation type not given).
Ascorbate is linked to the complex of NYR60_07250 [ulaA] + NYR60_07670 [ulaC]/NYR60_07840 [ulaC] + NYR60_07245 [ulaB]/NYR60_07675 [ulaB] (relation type not given).

Genes:
ptsI (NYR60_05545): phosphoenolpyruvate-protein phosphotransferase PtsI [K08483; EC 2.7.3.9]
ptsH (NYR60_05540): phosphocarrier protein Hpr [K02784]
crr (NYR60_05550): PTS glucose transporter subunit IIA [K02777; EC 2.7.1.-]
NYR60_05525: sucrose-specific PTS transporter subunit IIBC [K02810; EC 2.7.1.211]
NYR60_07415: PTS mannitol transporter subunit IICBA [K02800; EC 2.7.1.197]
NYR60_07590: mannose/fructose/sorbose PTS transporter subunit IIA [K02794; EC 2.7.1.191]
manX (NYR60_08980): PTS mannose transporter subunit IIAB [K02794; EC 2.7.1.191]
NYR60_07585: PTS mannose/fructose/sorbose transporter subunit IIC [K02795]
NYR60_08975: PTS mannose/fructose/sorbose transporter subunit IIC [K02795]
manZ (NYR60_07580): PTS mannose transporter subunit IID [K02796]
NYR60_08970: PTS mannose transporter subunit IID [K02796]
NYR60_07670: PTS sugar transporter subunit IIA [K02821; EC 2.7.1.194]
NYR60_07840: PTS sugar transporter subunit IIA [K02821; EC 2.7.1.194]
NYR60_07245: PTS sugar transporter subunit IIB [K02822; EC 2.7.1.194]
NYR60_07675: PTS ascorbate-specific subunit IIBC [K02822; EC 2.7.1.194]
NYR60_07250: PTS ascorbate transporter subunit IIC [K03475]
NYR60_01935: fructose-specific PTS transporter subunit EIIC [K02770; EC 2.7.1.202]
fruK (NYR60_01940): 1-phosphofructokinase [K00882; EC 2.7.1.56]
NYR60_01895: PTS sugar transporter subunit IIA [K02806; EC 2.7.1.-]
